Folate biosynthesis in an organism or community that the file does not name
Subsystem of CL_bin_8_pep (JianfengLiu1/Biohydrogen_GEMs_iMeta), a genome-scale metabolic model of an organism or community that the file does not name. It holds 3 reactions and 1 gene.
The model file names no subsystems; reactions are grouped by the subsystem or pathway that their identifiers have in BiGG, VMH, KEGG or MetaCyc, so a group may be only a fragment of its pathway.

1. DACL
   4-aminobenzoate-glutamate + H2O + H+ <=> 4-Aminobenzoate + D-Glutamate  (cytosol)
   Genes: CL_bin_8_GM000347

2. Dihydroneopterin aldolase (DHNPA)
   Dihydroneopterin => 2 Amino 4 hydroxy 6 hydroxymethyl 7 8 dihydropteridine + Glycolaldehyde  (cytosol)

3. 5,6,7,8-Tetrahydrofolate:NADP+ oxidoreductase (THFOR2), EC 1.5.1.3
   Folate + 2 H+ + 2 NADPH => 2 NADP+ + 5,6,7,8-Tetrahydrofolate  (cytosol)